Path2Models BMID000000140886: Citrate cycle (TCA cycle)
Organism: Salmonella typhimurium (strain D23580)
26 reactions and 63 genes.
The model assigns no subsystems; reactions are grouped by the KEGG pathway of their KEGG reaction, so a group may be only a fragment of its pathway. Arrows are two-way because the pipeline did not curate directions.

1. oxalosuccinate carboxy-lyase (2-oxoglutarate-forming), EC 1.1.1.41, 1.1.1.42, 4.1.1.-
   H(+) + oxalatosuccinate(3-) ⇌ CO(2) + 2-oxoglutarate  (intracellular)
   Genes: STMMW_12481 or MetaCyc_GH9O_2273_MONOMER

2. R00621, EC 1.2.4.2
   2 H(+) + 2-oxoglutarate + Thiamine diphosphate ⇌ CO(2) + 3-Carboxy-1-hydroxypropyl-ThPP  (intracellular)
   Genes: STMMW_07931 or STMMW_01601 or STMMW_07941

3. R03316, EC 1.2.4.2
   [Dihydrolipoyllysine-residue succinyltransferase] S-succinyldihydrolipoyllysine + Thiamine diphosphate ⇌ 3-Carboxy-1-hydroxypropyl-ThPP + Enzyme N6-(lipoyl)lysine  (intracellular)
   Genes: STMMW_07931 or STMMW_01601 or STMMW_07941

4. R03270, EC 1.2.4.1
   H(+) + [Dihydrolipoyllysine-residue acetyltransferase] S-acetyldihydrolipoyllysine + Thiamine diphosphate ⇌ 2-Hydroxyethyl-ThPP + Enzyme N6-(lipoyl)lysine  (intracellular)
   Genes: STMMW_01581 or STMMW_01591 or STMMW_01601

5. pyruvate:thiamin diphosphate acetaldehydetransferase (decarboxylating), EC 1.2.4.1, 2.2.1.6, 4.1.1.1
   H(+) + H(+) + pyruvate + Thiamine diphosphate ⇌ CO(2) + 2-Hydroxyethyl-ThPP  (intracellular)
   Genes: STMMW_01581 or STMMW_01221 or STMMW_01231 or STMMW_37841 or STMMW_37851 or STMMW_38761 or STMMW_38771 or STMMW_01591 or STMMW_01601 or MetaCyc_GH9O_188_MONOMER or MetaCyc_GH9O_2586_MONOMER

6. ATP:oxaloacetate carboxy-lyase (transphosphorylating;phosphoenolpyruvate-forming), EC 4.1.1.49
   CO(2) + ADP + phosphoenolpyruvate ⇌ ATP + oxaloacetate  (intracellular)
   Genes: STMMW_34901 or STMMW_40841 or MetaCyc_GH9O_4345_MONOMER or MetaCyc_GH9O_5094_MONOMER

7. acetyl-CoA:oxaloacetate C-acetyltransferase (thioester-hydrolysing), EC 2.3.3.1, 2.3.3.3, 4.1.3.7
   H2O + acetyl-CoA(4-) + oxaloacetate ⇌ H(+) + CoA + citrate  (intracellular)
   Genes: STMMW_07871 or STMMW_00601 or STMMW_00611 or STMMW_00621 or STMMW_06861 or STMMW_06871 or STMMW_06881 or STMMW_30801 or MetaCyc_GH9O_2799_MONOMER

8. citrate hydro-lyase (cis-aconitate-forming), EC 4.2.1.3, 4.2.1.4
   H2O + cis-aconitate(3-) ⇌ citrate  (intracellular)
   Genes: STMMW_01641 or STMMW_17071 or MetaCyc_GH9O_196_MONOMER or MetaCyc_GH9O_1536_MONOMER

9. acetyl-CoA:oxaloacetate C-acetyltransferase [(pro-S)-carboxymethyl-forming, ADP-phosphorylating], EC 2.3.3.8, 4.1.3.6
   CoA + citrate + ATP ⇌ acetyl-CoA(4-) + oxaloacetate + ADP + phosphate  (intracellular)
   Genes: STMMW_07871 or STMMW_00601 or STMMW_00611 or STMMW_00621 or STMMW_06861 or STMMW_06871 or STMMW_06881 or STMMW_30801

10. acetyl-CoA:enzyme N6-(dihydrolipoyl)lysine S-acetyltransferase, EC 2.3.1.12
   dihydrolipoylprotein + acetyl-CoA(4-) ⇌ CoA + [Dihydrolipoyllysine-residue acetyltransferase] S-acetyldihydrolipoyllysine  (intracellular)
   Genes: STMMW_01591 or STMMW_01581 or STMMW_01601

11. pyruvate:ferredoxin 2-oxidoreductase (CoA-acetylating), EC 1.2.7.-, 1.2.7.1
   H(+) + CO(2) + reduced ferredoxin + acetyl-CoA(4-) ⇌ CoA + oxidized ferredoxin + pyruvate  (intracellular)
   Genes: STMMW_01581 or STMMW_01591 or STMMW_01601 or STMMW_08941 or STMMW_09841 or STMMW_32411 or STMMW_40791 or STMMW_16461

12. 2-oxoglutarate:ferredoxin oxidoreductase (decarboxylating), EC 1.2.7.3
   2 H(+) + CO(2) + 2 reduced ferredoxin + succinyl-CoA(5-) ⇌ CoA + 2 oxidized ferredoxin + 2-oxoglutarate  (intracellular)
   Genes: STMMW_01601 or STMMW_07931 or STMMW_07941

13. Isocitrate:NAD+ oxidoreductase (decarboxylating), EC 1.1.1.286, 1.1.1.41
   NAD(+) + isocitrate(3-) ⇌ NADH(2-) + CO(2) + 2-oxoglutarate  (intracellular)
   Genes: STMMW_12481

14. GTP:oxaloacetate carboxy-lyase (adding GTP;phosphoenolpyruvate-forming), EC 4.1.1.32
   H(+) + oxaloacetate + GTP ⇌ CO(2) + GDP(2-) + phosphoenolpyruvate  (intracellular)
   Genes: STMMW_34901 or STMMW_40841 or MetaCyc_GH9O_4345_MONOMER or MetaCyc_GH9O_5094_MONOMER

15. ITP:oxaloacetate carboxy-lyase (adding ITP; phosphoenolpyruvate-forming), EC 4.1.1.32, 4.1.1.49
   H(+) + CO(2) + phosphoenolpyruvate + IDP ⇌ ITP(3-) + oxaloacetate  (intracellular)
   Genes: STMMW_34901 or STMMW_40841

16. Succinate:CoA ligase (IDP-forming), EC 6.2.1.4
   H(+) + phosphate + IDP + succinyl-CoA(5-) ⇌ CoA + succinate(2-) + ITP(3-)  (intracellular)
   Genes: STMMW_07951 or STMMW_07961

17. Succinate:CoA ligase (ADP-forming), EC 6.2.1.4, 6.2.1.5
   ADP + phosphate + succinyl-CoA(5-) ⇌ CoA + succinate(2-) + ATP  (intracellular)
   Genes: STMMW_07951 or STMMW_07961

18. Succinate:CoA ligase (GDP-forming), EC 6.2.1.4
   H(+) + CoA + succinate(2-) + GTP ⇌ GDP(2-) + phosphate + succinyl-CoA(5-)  (intracellular)
   Genes: STMMW_07951 or STMMW_07961

19. succinyl-CoA:enzyme N6-(dihydrolipoyl)lysine S-succinyltransferase, EC 2.3.1.61
   dihydrolipoylprotein + succinyl-CoA(5-) ⇌ CoA + [Dihydrolipoyllysine-residue succinyltransferase] S-succinyldihydrolipoyllysine  (intracellular)
   Genes: STMMW_07941 or STMMW_01601 or STMMW_07931

20. Succinate:ubiquinone oxidoreductase, EC 1.3.5.1
   succinate(2-) + Ubiquinone ⇌ Ubiquinol + fumarate(2-)  (intracellular)
   Genes: STMMW_07891 or STMMW_07901 or STMMW_07911 or STMMW_07921 or STMMW_42881 or STMMW_42891 or STMMW_42901 or STMMW_42911

21. (S)-malate hydro-lyase (fumarate-forming), EC 4.2.1.2
   H2O + fumarate(2-) ⇌ (S)-malate  (intracellular)
   Genes: STMMW_08131 or STMMW_08141 or STMMW_14691 or STMMW_14701 or STMMW_42511 or MetaCyc_GH9O_1847_MONOMER or MetaCyc_GH9O_2758_MONOMER

22. (S)-malate:NAD+ oxidoreductase, EC 1.1.1.299, 1.1.1.37, 1.1.1.38
   H(+) + NADH(2-) + oxaloacetate ⇌ NAD(+) + (S)-malate  (intracellular)
   Genes: STMMW_33571

23. enzyme N6-(dihydrolipoyl)lysine:NAD+ oxidoreductase, EC 1.8.1.4
   H(+) + NADH(2-) + Enzyme N6-(lipoyl)lysine ⇌ dihydrolipoylprotein + NAD(+)  (intracellular)
   Genes: STMMW_01601 or STMMW_07931 or STMMW_07941 or STMMW_01581 or STMMW_01591

24. Pyruvate:carbon-dioxide ligase (ADP-forming), EC 6.4.1.1
   pyruvate + ATP + bicarbonate ⇌ H(+) + oxaloacetate + ADP + phosphate  (intracellular)
   Genes: STMMW_00551 or STMMW_00561 or STMMW_00571 or STMMW_08181 or STMMW_08191 or STMMW_08201 or STMMW_33501 or STMMW_33511

25. Isocitrate:NADP+ oxidoreductase, EC 1.1.1.42
   H(+) + oxalatosuccinate(3-) + NADPH ⇌ NADP(+) + isocitrate(3-)  (intracellular)
   Genes: STMMW_12481

26. isocitrate hydro-lyase (cis-aconitate-forming), EC 4.2.1.3
   H2O + cis-aconitate(3-) ⇌ isocitrate(3-)  (intracellular)
   Genes: STMMW_01641 or STMMW_17071

Genes: STMMW_01581, STMMW_01221, STMMW_01231, STMMW_37841, STMMW_37851, STMMW_38761, STMMW_38771, STMMW_01591, STMMW_01601, MetaCyc_GH9O_188_MONOMER, MetaCyc_GH9O_2586_MONOMER, STMMW_07931, STMMW_07941, STMMW_34901, STMMW_40841, MetaCyc_GH9O_4345_MONOMER, MetaCyc_GH9O_5094_MONOMER, STMMW_07951, STMMW_07961, STMMW_12481, MetaCyc_GH9O_2273_MONOMER, STMMW_08131, STMMW_08141, STMMW_14691, STMMW_14701, STMMW_42511, MetaCyc_GH9O_1847_MONOMER, MetaCyc_GH9O_2758_MONOMER, STMMW_01641, STMMW_17071, MetaCyc_GH9O_196_MONOMER, MetaCyc_GH9O_1536_MONOMER, STMMW_07871, STMMW_00601, STMMW_00611, STMMW_00621, STMMW_06861, STMMW_06871, STMMW_06881, STMMW_30801, MetaCyc_GH9O_2799_MONOMER, STMMW_33571, STMMW_08941, STMMW_09841, STMMW_32411, STMMW_40791, STMMW_16461, STMMW_00551, STMMW_00561, STMMW_00571, STMMW_08181, STMMW_08191, STMMW_08201, STMMW_33501, STMMW_33511, STMMW_07891, STMMW_07901, STMMW_07911, STMMW_07921, STMMW_42881, STMMW_42891, STMMW_42901, STMMW_42911